Glycerophospholipid metabolism - Limosilactobacillus reuteri subsp. reuteri JCM 1112
KEGG pathway lrf00564
Organism: Limosilactobacillus reuteri subsp. reuteri JCM 1112 (Prokaryotes > Bacteria > Bacilli > Limosilactobacillus)
The steps and any description are KEGG's general ones. This genome's genes are matched to them by orthology.
Class: Metabolism > Lipid metabolism

[Reactions]
Phosphatidate => CDP-diacylglycerol. CTP + Phosphatidate <=> Diphosphate + CDP-diacylglycerol (R01799, EC 2.7.7.41). Catalysed by phosphatidate cytidylyltransferase: LAR_0664.
1,2-Diacyl-sn-glycerol => Phosphatidate. ATP + 1,2-Diacyl-sn-glycerol <=> ADP + Phosphatidate (R02240, EC 2.7.1.107). Catalysed by diacylglycerol kinase (ATP): LAR_1350.
sn-Glycero-3-phosphocholine => sn-Glycerol 3-phosphate + Choline. sn-Glycero-3-phosphocholine + H2O <=> Choline + sn-Glycerol 3-phosphate (R01030, EC 3.1.4.46). Catalysed by glycerophosphoryl diester phosphodiesterase: LAR_0062.
sn-Glycerol 3-phosphate <=> Glycerone phosphate. sn-Glycerol 3-phosphate + NAD+ <=> Glycerone phosphate + NADH + H+ (R00842, EC 1.1.1.94). Catalysed by glycerol-3-phosphate dehydrogenase (NAD(P)+): LAR_0360.
1-Acyl-sn-glycerol 3-phosphate => Phosphatidate. Phosphatidate + CoA <=> 1-Acyl-sn-glycerol 3-phosphate + Acyl-CoA (R02241, EC 2.3.1.51). Catalysed by 1-acyl-sn-glycerol-3-phosphate acyltransferase: LAR_0653.
sn-Glycerol 3-phosphate <=> Glycerone phosphate. sn-Glycerol 3-phosphate + NADP+ <=> Glycerone phosphate + NADPH + H+ (R00844, EC 1.1.1.94). Catalysed by glycerol-3-phosphate dehydrogenase (NAD(P)+): LAR_0360.
sn-Glycerol 3-phosphate => 1-Acyl-sn-glycerol 3-phosphate. Acyl phosphate + sn-Glycerol 3-phosphate <=> 1-Acyl-sn-glycerol 3-phosphate + Orthophosphate (R12241, EC 2.3.1.275). Catalysed by acyl phosphate:glycerol-3-phosphate acyltransferase: LAR_0751.
sn-Glycero-3-phosphoethanolamine => Ethanolamine + sn-Glycerol 3-phosphate. sn-Glycero-3-phosphoethanolamine + H2O <=> Ethanolamine + sn-Glycerol 3-phosphate (R01470, EC 3.1.4.46). Catalysed by glycerophosphoryl diester phosphodiesterase: LAR_0062.
CDP-diacylglycerol => Phosphatidylglycerophosphate. CDP-diacylglycerol + sn-Glycerol 3-phosphate <=> CMP + Phosphatidylglycerophosphate (R01801, EC 2.7.8.5). Catalysed by CDP-diacylglycerol---glycerol-3-phosphate 3-phosphatidyltransferase: LAR_0507.
Phosphatidylglycerol => Cardiolipin. 2 Phosphatidylglycerol <=> Cardiolipin + Glycerol (R07390, EC 2.7.8.-). Catalysed by cardiolipin synthase A/B: LAR_0046, LAR_1678.
